The Consensus Genome-Scale Metabolic Model of Yeast (SysBioChalmers/MESBcourse): Ubiquinone and other terpenoid-quinone biosynthesis
Organism: an organism or community that the file does not name
10 reactions and 11 genes.

1. 2-hexaprenyl-6-methoxyphenol monooxygenase (r_0022), EC 1.14.13.-, 2.1.1.114, 2.1.1.201, 2.1.1.64, 2.7.-.-
   2-hexaprenyl-6-methoxyphenol + oxygen -> 2-hexaprenyl-6-methoxy-1,4-benzoquinone + H2O  (mitochondrion)
   Genes: COBRAProtein182 and COBRAProtein317 and COBRAProtein376 and COBRAProtein614 and COBRAProtein663 and COBRAProtein777 and COBRAProtein800
   Evidence: PMID 15792955

2. 2-hexaprenyl-6-methoxy-1,4-benzoquinone methyltransferase (r_0021), EC 1.14.13.-, 2.1.1.114, 2.1.1.201, 2.1.1.64, 2.7.-.-
   2-hexaprenyl-6-methoxy-1,4-benzoquinone + S-adenosyl-L-methionine -> 2-hexaprenyl-6-methoxy-3-methyl-1,4-benzoquinone + H+ + S-adenosyl-L-homocysteine  (mitochondrion)
   Genes: COBRAProtein182 and COBRAProtein317 and COBRAProtein376 and COBRAProtein614 and COBRAProtein663 and COBRAProtein777 and COBRAProtein800
   Evidence: PMID 15792955

3. quinone oxidoreductase (r_0963), EC 1.14.13.-, 2.1.1.114, 2.1.1.201, 2.1.1.64, 2.7.-.-
   2-hexaprenyl-6-methoxy-3-methyl-1,4-benzoquinone + H+ + NADH + oxygen -> 2-hexaprenyl-5-hydroxy-6-methoxy-3-methyl-1,4-benzoquinone + H2O + NAD  (mitochondrion)
   Genes: COBRAProtein182 and COBRAProtein317 and COBRAProtein376 and COBRAProtein614 and COBRAProtein663 and COBRAProtein777 and COBRAProtein800

4. hexaprenyldihydroxybenzoate methyltransferase (r_0532), EC 1.14.13.-, 2.1.1.114, 2.1.1.201, 2.1.1.64, 2.7.-.-
   2-hexaprenyl-5-hydroxy-6-methoxy-3-methyl-1,4-benzoquinone + H+ + S-adenosyl-L-methionine -> S-adenosyl-L-homocysteine + ubiquinol-6  (mitochondrion)
   Genes: COBRAProtein182 and COBRAProtein317 and COBRAProtein376 and COBRAProtein614 and COBRAProtein663 and COBRAProtein777 and COBRAProtein800

5. hydroxybenzoate octaprenyltransferase (r_0555), EC 2.5.1.39
   4-hydroxybenzoate + hexaprenyl diphosphate -> 3-hexaprenyl-4-hydroxybenzoic acid + diphosphate  (mitochondrion)
   Genes: COBRAProtein755

6. S-adenosyl-L-methionine:3-hexaprenyl-4,5-dihydroxylate O-methyltransferase (r_0985), EC 1.14.13.-, 2.1.1.114, 2.1.1.201, 2.1.1.64, 2.7.-.-
   3-hexaprenyl-4,5-dihydroxybenzoic acid + S-adenosyl-L-methionine -> 3-hexaprenyl-4-hydroxy-5-methoxybenzoic acid + H+ + S-adenosyl-L-homocysteine  (mitochondrion)
   Genes: COBRAProtein182 and COBRAProtein317 and COBRAProtein376 and COBRAProtein614 and COBRAProtein663 and COBRAProtein777 and COBRAProtein800
   Evidence: PMID 15792955

7. 2-aminoadipate transaminase (r_0018), EC 2.6.1.39, 2.6.1.57, 2.6.1.7
   2-oxoadipic acid + L-glutamate <-> 2-oxoglutarate + L-2-aminoadipate  (cytoplasm)
   Genes: COBRAProtein281 or COBRAProtein326 or COBRAProtein464
   Evidence: PMID 10714900, 19342587

8. phenylalanine transaminase (r_0851), EC 2.6.1.39, 2.6.1.57
   2-oxoglutarate + L-phenylalanine <-> keto-phenylpyruvate + L-glutamate  (cytoplasm)
   Genes: COBRAProtein326
   Evidence: PMID 9491082, 9491083

9. tyrosine transaminase (r_1063), EC 2.6.1.39, 2.6.1.57
   3-(4-hydroxyphenyl)pyruvate + L-glutamate <-> 2-oxoglutarate + L-tyrosine  (cytoplasm)
   Genes: COBRAProtein326
   Evidence: PMID 9491082, 9491083

10. tryptophan transaminase (r_1056), EC 2.6.1.39, 2.6.1.57
   2-oxoglutarate + L-tryptophan -> indole-3-pyruvate + L-glutamate  (cytoplasm)
   Genes: COBRAProtein326
   Evidence: PMID 9491082, 9491083

Genes: COBRAProtein281, COBRAProtein326, COBRAProtein464, COBRAProtein182, COBRAProtein317, COBRAProtein376, COBRAProtein614, COBRAProtein663, COBRAProtein777, COBRAProtein800, COBRAProtein755